# Two-component system - Streptococcus pneumoniae TCH8431/19A (serotype 19A)
KEGG pathway snc02020
Organism: Streptococcus pneumoniae TCH8431/19A (serotype 19A) (Prokaryotes > Bacteria > Bacilli > Streptococcus)
Projected from a reference pathway through KEGG orthologs, so not all of it need apply to this organism.
Only part of this genome's gene assignments is listed here.
Class: Environmental Information Processing > Signal transduction

Interactions and regulation (reference wiring, genes placed by orthology)
Key: -> activation, -| inhibition, => induced expression, =| repressed expression, --- binding, -+- dissociation, ..> indirect effect, -/- lost interaction, ... state change.
Orthophosphate is linked to HMPREF0837_10080 [phoR] (relation type not given)
Bacitracin/Ramoplanin A2/Vancomycin is linked to HMPREF0837_10684 [liaS] (relation type not given)
HMPREF0837_10370 [saeS] -> saeR (phosphorylation)
comC is linked to HMPREF0837_10250 [comD] via CSP

Genes
HMPREF0837_10298: hypothetical protein [K01467; EC 3.5.2.6]
HMPREF0837_10656: UDP-N-acetylglucosamine 2-epimerase [K01791; EC 5.1.3.14]
glnA (HMPREF0837_10797): glutamine synthetase, type I [K01915; EC 6.3.1.2]
pstS (HMPREF0837_11147): phosphate binding protein [K02040]
dnaA (HMPREF0837_10255): chromosomal replication initiator protein [K02313]
dltA (HMPREF0837_10180): D-alanine--poly(phosphoribitol) ligase, subunit 1 [K03367; EC 6.1.1.13]
HMPREF0837_10253: trypsin [K04771; EC 3.4.21.107]
HMPREF0837_10919: serine-type D-Ala-D-Ala carboxypeptidase [K07260; EC 3.4.17.14]
HMPREF0837_10080: ATPase/histidine kinase/DNA gyrase B/HSP90 domain protein [K07636; EC 2.7.13.3]
HMPREF0837_11276: PAS domain S-box protein [K07652; EC 2.7.13.3]
HMPREF0837_10821: hypothetical protein [K07706; EC 2.7.13.3]
HMPREF0837_10466: ATPase/histidine kinase/DNA gyrase B/HSP90 domain protein [K07718; EC 2.7.13.3]
HMPREF0837_10954: cache domain protein [K07718; EC 2.7.13.3]
HMPREF0837_12270: histidine kinase [K07778; EC 2.7.13.3]
HMPREF0837_10370: ATPase/histidine kinase/DNA gyrase B/HSP90 domain protein [K10681; EC 2.7.13.3]
saeR (HMPREF0837_10369): two-component system, OmpR family, response regulator SaeR [K10682]
HMPREF0837_10684: histidine kinase [K11617; EC 2.7.13.3]
mesE (HMPREF0837_10332): competence factor transport accessory protein ComB [K12293]
HMPREF0837_10250: ATPase/histidine kinase/DNA gyrase B/HSP90 domain protein [K12294; EC 2.7.13.3]
comC (HMPREF0837_10251): competence-stimulating peptide [K12415]
dltC (HMPREF0837_10178): D-alanine--poly(phosphoribitol) ligase, subunit 2 [K14188; EC 6.1.1.13]
HMPREF0837_11693: ATPase/histidine kinase/DNA gyrase B/HSP90 domain protein [K14982; EC 2.7.13.3]
HMPREF0837_11872: ATPase/histidine kinase/DNA gyrase B/HSP90 domain protein [K19081; EC 2.7.13.3]
HMPREF0837_10023: low molecular weight phosphotyrosine protein phosphatase [K25307; EC 3.1.3.48]
